# Phospholipid Biosynthesis CL(16:0/15:0cycw5/16:0/16:1(9Z)) (SMP0001243, PW001227)

Organism: Escherichia coli
Category: Metabolite Pathway / Metabolic

## Description
Phospholipids are membrane components in E. coli. The major phospholipids of E. coli are phosphatidylethanolamine, phosphatidylglycerol, and cardiolipin. All phospholipids contain sn-glycerol-3-phosphate esterified with fatty acids at the sn-1 and sn-2 positions. The reaction starts from a glycerone phosphate (dihydroxyacetone phosphate) produced in glycolysis. The glycerone phosphate is transformed into an sn-glycerol 3-phosphate (glycerol 3 phosphate) by NADPH-driven glycerol-3-phosphate dehydrogenase. sn-Glycerol 3-phosphate is transformed to a 1-acyl-sn-glycerol 3-phosphate (lysophosphatidic acid). This can be achieved by an sn-glycerol-3-phosphate acyltransferase that interacts either with a long-chain acyl-CoA or with an acyl-[acp]. The 1-acyl-sn-glycerol 3-phosphate is transformed into a 1,2-diacyl-sn-glycerol 3-phosphate (phosphatidic acid) through a 1-acylglycerol-3-phosphate O-acyltransferase. This compound is then converted into a CPD-diacylglycerol through a CTP phosphatidate cytididyltransferase. CPD-diacylglycerol can be transformed either into an L-1-phosphatidylserine or an L-1-phosphatidylglycerol-phosphate through a phosphatidylserine synthase or a phosphatidylglycerophosphate synthase, respectively. The L-1-phosphatidylserine transforms into L-1-phosphatidylethanolamine through a phosphatidylserine decarboxylase. On the other hand, L-1-phosphatidylglycerol-phosphate gets transformed into an L-1-phosphatidyl-glycerol through a phosphatidylglycerophosphatase. These 2 products combine to produce a cardiolipin and an ethanolamine. The L-1 phosphatidyl-glycerol can also interact with cardiolipin synthase resulting in a glycerol and a cardiolipin.

## Proteins
1-acyl-sn-glycerol-3-phosphate acyltransferase (plsC, P26647); Glycerol-3-phosphate dehydrogenase [NAD(P)+] (gpsA, P0A6S7); Phosphatidylglycerophosphatase A (pgpA, P18200); CDP-diacylglycerol--serine O-phosphatidyltransferase (pssA, P23830); Acyl carrier protein (acpP, P0A6A8); Glycerol-3-phosphate acyltransferase (plsB, P0A7A7); CDP-diacylglycerol--glycerol-3-phosphate 3-phosphatidyltransferase (pgsA, P0ABF8); cardiolipin synthase c (clsC, P75919); Phosphatidate cytidylyltransferase (cdsA, P0ABG1); Phosphatidylserine decarboxylase proenzyme (psd, P0A8K1); Phosphatidylglycerophosphatase B (pgpB, P0A924)

## Metabolites
CDP-DG(19:1(9Z)/18:1(9Z)); CL(16:0/15:0cyclo/16:0/16:1(9Z)); Carbon dioxide; Coenzyme A; Cytidine monophosphate; Cytidine triphosphate; DG(19:1(9Z)/18:1(9Z)/0:0); Dihydroxyacetone phosphate; Ethanolamine; Glycerol 3-phosphate; Hydrogen Ion; L-Serine; LPA(18:1(9Z)/0:0); NADP; NADPH; Octadecenoyl-CoA (N-C18:1CoA); PE(15:0/16:1(9Z)); PG(16:0/16:0); PGP(16:0/16:0); PGP(18:1(9Z)/18:1(9Z)); PS(16:0/16:1(9Z)); PS(19:iso/18:1(9Z)); Phosphate; Pyrophosphate; Stearoyl-CoA; Water

## Steps
1. Dihydroxyacetone phosphate + Hydrogen Ion + NADPH => NADP + Glycerol 3-phosphate; catalysed by glycerol-3-phosphate dehydrogenase (aerobic) (gpsA); EC 1.1.1.94
2. Acyl carrier protein (acpP) + Glycerol 3-phosphate => Acyl carrier protein (acpP) + LPA(18:1(9Z)/0:0); catalysed by Glycerol-3-phosphate acyltransferase (plsB)
3. LPA(18:1(9Z)/0:0) + Stearoyl-CoA => Coenzyme A + DG(19:1(9Z)/18:1(9Z)/0:0); catalysed by 1-acyl-sn-glycerol-3-phosphate acyltransferase (plsC)
4. Cytidine triphosphate + Hydrogen Ion + DG(19:1(9Z)/18:1(9Z)/0:0) => CDP-DG(19:1(9Z)/18:1(9Z)) + Pyrophosphate; catalysed by Phosphatidate cytidylyltransferase (cdsA)
5. CDP-DG(19:1(9Z)/18:1(9Z)) + Glycerol 3-phosphate => Cytidine monophosphate + Hydrogen Ion + PGP(18:1(9Z)/18:1(9Z)); catalysed by CDP-diacylglycerol--glycerol-3-phosphate 3-phosphatidyltransferase (pgsA)
6. CDP-DG(19:1(9Z)/18:1(9Z)) + L-Serine => Cytidine monophosphate + Hydrogen Ion + PS(19:iso/18:1(9Z)); catalysed by CDP-diacylglycerol--serine O-phosphatidyltransferase (pssA)
7. Acyl carrier protein (acpP) + LPA(18:1(9Z)/0:0) => Acyl carrier protein (acpP) + DG(19:1(9Z)/18:1(9Z)/0:0); catalysed by 1-acyl-sn-glycerol-3-phosphate acyltransferase (plsC)
8. Octadecenoyl-CoA (N-C18:1CoA) + Glycerol 3-phosphate => Coenzyme A + LPA(18:1(9Z)/0:0); catalysed by Glycerol-3-phosphate acyltransferase (plsB)
9. PS(16:0/16:1(9Z)) + Hydrogen Ion => PE(15:0/16:1(9Z)) + Carbon dioxide; catalysed by Phosphatidylserine decarboxylase proenzyme (psd)
10. Water + PGP(16:0/16:0) => PG(16:0/16:0) + Phosphate; catalysed by phosphatidylglycerophosphatase (pgpB, pgpA)
11. PG(16:0/16:0) + PE(15:0/16:1(9Z)) => Ethanolamine + CL(16:0/15:0cyclo/16:0/16:1(9Z)); catalysed by cardiolipin synthase c (clsC)

## Linked pathways
glycolysis and pyruvate dehydrogenase (SMP00807)

## References
PMID 26443744, PMID 8041620, PMID 9278503, PMID 16738553, PMID 10074094, PMID 6251087, PMID 6997313, PMID 1557036, PMID 2995358, PMID 2002065, PMID 9205837, PMID 3042771, PMID 7610040, PMID 3003065, PMID 8195097, PMID 9097040, PMID 2846511, PMID 8940025